Murein Biosynthesis in Escherichia coli str. K-12 substr. MG1655
Subsystem of glycanaerobicNO3 (SBRG/MetPath), a genome-scale metabolic model of Escherichia coli str. K-12 substr. MG1655. It holds 15 reactions and 10 genes.

1. Murein polymerizing transglycosylase (MPTG)
   2 Undecaprenyl-diphospho-N-acetylmuramoyl-(N-acetylglucosamine)-L-ala-D-glu-meso-2,6-diaminopimeloyl-D-ala-D-ala [cytosol] => 2 H+ [cytosol] + 2 Undecaprenyl diphosphate [cytosol] + Two linked disacharide pentapeptide murein units (uncrosslinked, middle of chain) [periplasm]
   Genes: (mrcA [b3396] and murJ [b1069]) or (mrcB [b0149] and murJ [b1069]) or (murJ [b1069] and pbpC [b2519])

2. Murein crosslinking transpeptidase 1A:(A2pm->D-ala) (periplasm) (MCTP1App)
   Two linked disacharide pentapeptide murein units (uncrosslinked, middle of chain) => D-Alanine + Two disacharide linked murein units, pentapeptide crosslinked tetrapeptide (A2pm->D-ala) (middle of chain)  (periplasm)
   Genes: ftsI [b0084] or mrdA [b0635] or mrcB [b0149] or mrcA [b3396]

3. Murein D,D-carboxypeptidase (murein5px4p) (periplasm) (MDDCP1pp), EC 3.4.16.4
   H2O + Two disacharide linked murein units, pentapeptide crosslinked tetrapeptide (A2pm->D-ala) (middle of chain) => D-Alanine + Two disacharide linked murein units, tetrapeptide corsslinked tetrapeptide (A2pm->D-ala) (middle of chain)  (periplasm)
   Genes: dacA [b0632] or dacB [b3182] or dacC [b0839] or dacD [b2010]

4. Murein L,D-carboxypeptidase (murein5px4p) (periplasm) (MLDCP1App), EC 3.4.17.13
   H2O + Two disacharide linked murein units, pentapeptide crosslinked tetrapeptide (A2pm->D-ala) (middle of chain) => D-Alanyl-D-alanine + Two disacharide linked murein units, tripeptide crosslinked tetrapeptide (A2pm->D-ala) (middle of chain)  (periplasm)

5. Murein crosslinking transpeptidase 1B:(A2pm->A2pm) (periplasm) (MCTP1Bpp)
   Two linked disacharide pentapeptide murein units (uncrosslinked, middle of chain) => D-Alanyl-D-alanine + Two disacharide linked murein units, pentapeptide corsslinked tripeptide (A2pm->A2pm) (middle of chain)  (periplasm)
   Genes: mrcB [b0149] or mrcA [b3396]

6. Murein L,D-carboxypeptidase (murein5px3p) (periplasm) (MLDCP3App), EC 3.4.17.13
   H2O + Two disacharide linked murein units, pentapeptide corsslinked tripeptide (A2pm->A2pm) (middle of chain) => D-Alanyl-D-alanine + Two disacharide linked murein units, tripeptide crosslinked tripeptide (A2pm->A2pm) (middle of chain)  (periplasm)

7. Murein D,D-carboxypeptidase (murein5p5p) (periplasm) (MDDCP3pp), EC 3.4.16.4
   H2O + Two linked disacharide pentapeptide murein units (uncrosslinked, middle of chain) => D-Alanine + Two linked disacharide pentapeptide and tetrapeptide murein units (uncrosslinked, middle of chain)  (periplasm)
   Genes: dacA [b0632] or dacB [b3182] or dacC [b0839] or dacD [b2010]

8. Murein D,D-carboxypeptidase (murein5p4p) (periplasm) (MDDCP4pp), EC 3.4.16.4
   H2O + Two linked disacharide pentapeptide and tetrapeptide murein units (uncrosslinked, middle of chain) => D-Alanine + Two linked disacharide tetrapeptide murein units (uncrosslinked, middle of chain)  (periplasm)
   Genes: dacA [b0632] or dacB [b3182] or dacC [b0839] or dacD [b2010]

9. Murein L,D-carboxypeptidase (murein4p4p) (periplasm) (MLDCP1Bpp), EC 3.4.17.13
   H2O + Two linked disacharide tetrapeptide murein units (uncrosslinked, middle of chain) => D-Alanine + Two linked disacharide tetrapeptide and tripeptide murein units (uncrosslinked, middle of chain)  (periplasm)

10. Murein L,D-carboxypeptidase (murein4p3p) (periplasm) (MLDCP2Bpp), EC 3.4.17.13
   H2O + Two linked disacharide tetrapeptide and tripeptide murein units (uncrosslinked, middle of chain) => D-Alanine + Two linked disacharide tripeptide murein units (uncrosslinked, middle of chain)  (periplasm)

11. Murein L,D-carboxypeptidase (murein5p5p) (periplasm) (MLDCP2App), EC 3.4.17.13
   H2O + Two linked disacharide pentapeptide murein units (uncrosslinked, middle of chain) => D-Alanyl-D-alanine + Two linked disacharide pentapeptide and tripeptide murein units (uncrosslinked, middle of chain)  (periplasm)

12. Murein D,D-carboxypeptidase (murein5p3p) (periplasm) (MDDCP5pp), EC 3.4.16.4
   H2O + Two linked disacharide pentapeptide and tripeptide murein units (uncrosslinked, middle of chain) => D-Alanine + Two linked disacharide tetrapeptide and tripeptide murein units (uncrosslinked, middle of chain)  (periplasm)
   Genes: dacA [b0632] or dacB [b3182] or dacC [b0839] or dacD [b2010]

13. Murein polymerizing transglycosylase 2 (three linked units) (MPTG2)
   Undecaprenyl-diphospho-N-acetylmuramoyl-(N-acetylglucosamine)-L-ala-D-glu-meso-2,6-diaminopimeloyl-D-ala-D-ala [cytosol] + Two linked disacharide pentapeptide murein units (uncrosslinked, middle of chain) [periplasm] => H+ [cytosol] + Undecaprenyl diphosphate [cytosol] + Three linked disacharide pentapeptide murein units (uncrosslinked, middle of chain) [periplasm]
   Genes: (mrcA [b3396] and murJ [b1069]) or (mrcB [b0149] and murJ [b1069]) or (murJ [b1069] and pbpC [b2519])

14. Murein crosslinking transpeptidase 1A:(A2pm->D-ala) (periplasm) (MCTP2App)
   Three linked disacharide pentapeptide murein units (uncrosslinked, middle of chain) => 2 D-Alanine + Three disacharide linked murein units (pentapeptide crosslinked tetrapeptide (A2pm->D-ala) tetrapeptide corsslinked tetrapeptide (A2pm->D-ala)) (middle of chain)  (periplasm)
   Genes: ftsI [b0084] or mrdA [b0635] or mrcA [b3396] or mrcB [b0149]

15. Murein D,D-carboxypeptidase (murein5px4px4p) (periplasm) (MDDCP2pp), EC 3.4.16.4
   H2O + Three disacharide linked murein units (pentapeptide crosslinked tetrapeptide (A2pm->D-ala) tetrapeptide corsslinked tetrapeptide (A2pm->D-ala)) (middle of chain) => D-Alanine + Three disacharide linked murein units (tetrapeptide crosslinked tetrapeptide (A2pm->D-ala) & tetrapeptide corsslinked tetrapeptide (A2pm->D-ala)) (middle of chain)  (periplasm)
   Genes: dacA [b0632] or dacB [b3182] or dacC [b0839] or dacD [b2010]

Genes: ftsI, mrdA, mrcB, mrcA, dacA, dacB, dacC, dacD, murJ, pbpC